A KEGG organism pathway
Organism: Corynebacterium casei (Prokaryotes > Bacteria > Actinomycetota > Corynebacterium) (part 2 of 2)
Genes are placed on KEGG's reference pathway by orthology. The organism may not use every step.

Further reactions:
* Pyruvate <=> Phosphoenolpyruvate. ATP + Pyruvate <=> ADP + Phosphoenolpyruvate (R00200, EC 2.7.1.40). Catalysed by pyruvate kinase: CCASEI_05785.
* Pyruvate <=> Acetyl-CoA. Pyruvate + CoA + NAD+ <=> Acetyl-CoA + CO2 + NADH + H+ (R00209, EC 1.2.1.104). Catalysed by pyruvate dehydrogenase E1 component: aceE (CCASEI_05115); dihydrolipoyl dehydrogenase: CCASEI_02080; pyruvate dehydrogenase E2 component (dihydrolipoyllysine-residue acetyltransferase): CCASEI_05320.
* Oxaloacetate <=> Phosphoenolpyruvate. GTP + Oxaloacetate <=> GDP + Phosphoenolpyruvate + CO2 (R00431, EC 4.1.1.32). Catalysed by phosphoenolpyruvate carboxykinase (GTP): CCASEI_13075.
* Oxaloacetate <=> Phosphoenolpyruvate. ITP + Oxaloacetate <=> IDP + Phosphoenolpyruvate + CO2 (R00726, EC 4.1.1.32). Catalysed by phosphoenolpyruvate carboxykinase (GTP): CCASEI_13075.
* L-Tyrosine <=> 3-(4-Hydroxyphenyl)pyruvate. L-Tyrosine + 2-Oxoglutarate <=> 3-(4-Hydroxyphenyl)pyruvate + L-Glutamate (R00734, EC 2.6.1.9). Catalysed by histidinol-phosphate aminotransferase: CCASEI_05730, CCASEI_13910.
* Isopentenyl diphosphate + Geranyl diphosphate <=> 2-cis,6-trans-Farnesyl diphosphate. Geranyl diphosphate + Isopentenyl diphosphate <=> 2-cis,6-trans-Farnesyl diphosphate + Diphosphate (R08528, EC 2.5.1.68). Catalysed by short-chain Z-isoprenyl diphosphate synthase: CCASEI_09605.
* Dimethylallyl diphosphate <=> tRNA containing 6-isopentenyladenosine. Dimethylallyl diphosphate + tRNA adenine <=> Diphosphate + tRNA containing 6-isopentenyladenosine (R01122, EC 2.5.1.75). Catalysed by tRNA dimethylallyltransferase: miaA (CCASEI_06385).
* Dimethylallyl diphosphate <=> 1-Hydroxy-2-methyl-2-butenyl 4-diphosphate. Dimethylallyl diphosphate + 2 Oxidized ferredoxin + H2O <=> 1-Hydroxy-2-methyl-2-butenyl 4-diphosphate + 2 Reduced ferredoxin + 2 H+ (R08210, EC 1.17.7.4). Catalysed by 4-hydroxy-3-methylbut-2-en-1-yl diphosphate reductase: ispH.
* Menaquinone <=> Menaquinol. Menaquinone + H+ + NADH <=> Menaquinol + NAD+ (R02964, EC 1.6.5.2). Catalysed by NAD(P)H dehydrogenase (quinone): CCASEI_07780.
* Phylloquinol <=> Phylloquinone. Phylloquinone + NADH + H+ <=> Phylloquinol + NAD+ (R03816, EC 1.6.5.2). Catalysed by NAD(P)H dehydrogenase (quinone): CCASEI_07780.
* (S)-2-Acetolactate <=> (R)-Acetoin. (S)-2-Acetolactate <=> (R)-Acetoin + CO2 (R02948, EC 4.1.1.5). Catalysed by acetolactate decarboxylase: CCASEI_03650.
* L-Valine <=> 3-Methyl-2-oxobutanoic acid. L-Valine + Pyruvate <=> 3-Methyl-2-oxobutanoic acid + L-Alanine (R01215, EC 2.6.1.66). Catalysed by alanine-synthesizing transaminase: CCASEI_13000.
* 2-Oxoglutarate <=> Succinyl-CoA. 2-Oxoglutarate + CoA + NAD+ <=> Succinyl-CoA + CO2 + NADH + H+ (R08549, EC 1.2.1.105). Catalysed by dihydrolipoyl dehydrogenase: CCASEI_02080; multifunctional 2-oxoglutarate metabolism enzyme: kgd (CCASEI_08945).
* L-Glutamate <=> 2-Oxoglutarate. 2 L-Glutamate + NADP+ <=> L-Glutamine + 2-Oxoglutarate + NADPH + H+ (R00114, EC 1.4.1.13). Catalysed by glutamate synthase (NADPH) large chain: CCASEI_04875; glutamate synthase (NADPH) small chain: gltD (CCASEI_04870).
* L-Glutamate <=> L-Glutamyl 5-phosphate. ATP + L-Glutamate <=> ADP + L-Glutamyl 5-phosphate (R00239, EC 2.7.2.11). Catalysed by glutamate 5-kinase: CCASEI_10955.
* L-Glutamate <=> N-Acetyl-L-glutamate. Acetyl-CoA + L-Glutamate <=> CoA + N-Acetyl-L-glutamate (R00259, EC 2.3.1.1). Catalysed by glutamate N-acetyltransferase / amino-acid N-acetyltransferase: argJ (CCASEI_07820); N-acetylglutamate synthase: CCASEI_12725.
* N-Acetyl-L-glutamate <=> N-Acetyl-L-glutamate 5-phosphate. ATP + N-Acetyl-L-glutamate <=> ADP + N-Acetyl-L-glutamate 5-phosphate (R02649, EC 2.7.2.8). Catalysed by acetylglutamate kinase: CCASEI_07815.
* Uroporphyrinogen I <=> Coproporphyrinogen I. Uroporphyrinogen I <=> Coproporphyrinogen I + 4 CO2 (R04972, EC 4.1.1.37). Catalysed by uroporphyrinogen decarboxylase: hemE.
* Coproporphyrinogen III <=> Coproporphyrin III. Coproporphyrinogen III + 3 Oxygen <=> Coproporphyrin III + 3 Hydrogen peroxide (R04178, EC 1.3.3.15). Catalysed by protoporphyrinogen/coproporphyrinogen III oxidase: CCASEI_02350, CCASEI_09250.
* Protoporphyrin <=> Magnesium protoporphyrin. ATP + Protoporphyrin + Magnesium cation + H2O <=> ADP + Orthophosphate + Magnesium protoporphyrin + 2 H+ (R03877, EC 6.6.1.1). Catalysed by magnesium chelatase subunit I: CCASEI_09285.
* Heme <=> Heme O. Heme + H2O + trans,trans-Farnesyl diphosphate <=> Heme O + Diphosphate (R07411, EC 2.5.1.141). Catalysed by heme o synthase: CCASEI_07460.
* Heme O <=> Heme A. Heme O + H2O + 2 Acceptor <=> Heme A + 2 Reduced acceptor (R07412, EC 1.17.99.9). Catalysed by heme a synthase: CCASEI_07450.
* Heme <=> Biliverdin. Heme + 6 Reduced ferredoxin + 3 Oxygen + 6 H+ <=> Biliverdin + Fe2+ + CO + 6 Oxidized ferredoxin + 3 H2O (R11579, EC 1.14.15.20). Catalysed by heme oxygenase (biliverdin-producing, ferredoxin): CCASEI_01005.
* 3-Phospho-D-glycerate <=> 3-Phospho-D-glyceroyl phosphate. ATP + 3-Phospho-D-glycerate <=> ADP + 3-Phospho-D-glyceroyl phosphate (R01512, EC 2.7.2.3). Catalysed by phosphoglycerate kinase: pgk (CCASEI_07500).
* 3-Phospho-D-glycerate <=> 3-Phosphonooxypyruvate. 3-Phospho-D-glycerate + NAD+ <=> 3-Phosphonooxypyruvate + NADH + H+ (R01513, EC 1.1.1.95). Catalysed by D-3-phosphoglycerate dehydrogenase / 2-oxoglutarate reductase: CCASEI_08335.
* L-Serine <=> Pyruvate. L-Serine <=> Pyruvate + Ammonia (R00220, EC 4.3.1.17, 4.3.1.19). Catalysed by L-serine dehydratase: CCASEI_06845; threonine dehydratase: CCASEI_05665.
* L-Serine <=> O-Phospho-L-serine. O-Phospho-L-serine + H2O <=> L-Serine + Orthophosphate (R00582, EC 3.1.3.3). Catalysed by phosphoserine phosphatase: CCASEI_11455.
* O-Phospho-L-serine <=> 3-Phosphonooxypyruvate. O-Phospho-L-serine + 2-Oxoglutarate <=> 3-Phosphonooxypyruvate + L-Glutamate (R04173, EC 2.6.1.52). Catalysed by phosphoserine aminotransferase: CCASEI_10270.
* L-Cystathionine <=> L-Homocysteine. L-Cystathionine + H2O <=> L-Homocysteine + Ammonia + Pyruvate (R01286, EC 4.4.1.13). Catalysed by cysteine-S-conjugate beta-lyase: CCASEI_04410.
* 2-(2'-Methylthio)ethylmalic acid <=> 3-(2'-Methylthio)ethylmalic acid (R08620, EC 4.2.1.170). Catalysed by 3-isopropylmalate/(R)-2-methylmalate dehydratase large subunit: CCASEI_08060.
* 2-Oxo-5-methylthiopentanoic acid <=> Homomethionine. 2-Oxo-5-methylthiopentanoic acid + L-Amino acid <=> Homomethionine + 2-Oxo acid (R08622, EC 2.6.1.-). Catalysed by branched-chain amino acid aminotransferase: CCASEI_05335.
* L-Homocysteine <=> L-Methionine. 5-Methyltetrahydropteroyltri-L-glutamate + L-Homocysteine <=> Tetrahydropteroyltri-L-glutamate + L-Methionine (R04405, EC 2.1.1.14). Catalysed by 5-methyltetrahydropteroyltriglutamate--homocysteine methyltransferase: CCASEI_00750, CCASEI_05650.
* D-Glycerate <=> 2-Phospho-D-glycerate. D-Glycerate + ATP <=> 2-Phospho-D-glycerate + ADP (R08572, EC 2.7.1.165). Catalysed by glycerate 2-kinase: CCASEI_05820, CCASEI_10555.
* 2-Phospho-D-glycerate <=> Phosphoenolpyruvate. 2-Phospho-D-glycerate <=> Phosphoenolpyruvate + H2O (R00658, EC 4.2.1.11). Catalysed by enolase 1/2/3: eno (CCASEI_09675).
* 2-Phospho-D-glycerate <=> 3-Phospho-D-glycerate (R01518, EC 5.4.2.11). Catalysed by 2,3-bisphosphoglycerate-dependent phosphoglycerate mutase: gpmA (CCASEI_02250).
* Ammonia <=> L-Glutamine. L-Glutamine + H2O <=> L-Glutamate + Ammonia (R00256, EC 3.5.1.2, 6.3.5.5). Catalysed by glutaminase: CCASEI_11330; carbamoyl-phosphate synthase large subunit: carB; carbamoyl-phosphate synthase small subunit: CCASEI_07615; phosphoribosylformylglycinamidine synthase subunit PurQ / glutaminase: CCASEI_12250.
* L-Proline <=> (S)-1-Pyrroline-5-carboxylate. L-Proline + NAD+ <=> (S)-1-Pyrroline-5-carboxylate + NADH + H+ (R01248, EC 1.5.1.2). Catalysed by pyrroline-5-carboxylate reductase: CCASEI_02290.
* L-Proline <=> (S)-1-Pyrroline-5-carboxylate. L-Proline + NADP+ <=> (S)-1-Pyrroline-5-carboxylate + NADPH + H+ (R01251, EC 1.5.1.2). Catalysed by pyrroline-5-carboxylate reductase: CCASEI_02290.
* L-Proline <=> (S)-1-Pyrroline-5-carboxylate. L-Proline + Quinone <=> (S)-1-Pyrroline-5-carboxylate + Hydroquinone (R01253, EC 1.5.5.2). Catalysed by RHH-type transcriptional regulator, proline utilization regulon repressor / proline dehydrogenase / delta 1-pyrroline-5-carboxylate dehydrogenase: CCASEI_12960.
* ATP + Glycerol <=> ADP + sn-Glycerol 3-phosphate (R00847, EC 2.7.1.30). Catalysed by glycerol kinase: glpK (CCASEI_13240).
* Links sn-Glycerol 3-phosphate and Glycerol. sn-Glycerol 3-phosphate + H2O <=> Glycerol + Orthophosphate (R00841, EC 3.1.3.21). Catalysed by glycerol-1-phosphatase: CCASEI_07720.
* Links D-Glyceraldehyde and D-Glycerate. D-Glyceraldehyde + NAD+ + H2O <=> D-Glycerate + NADH + H+ (R01752, EC 1.2.1.3). Catalysed by aldehyde dehydrogenase (NAD+): CCASEI_03125.
* Links Triacylglycerol and 1,2-Diacyl-sn-glycerol. Triacylglycerol + H2O <=> 1,2-Diacyl-sn-glycerol + Fatty acid (R02250, EC 3.1.1.3). Catalysed by triacylglycerol lipase: CCASEI_00980.
* Phosphatidate <=> CDP-diacylglycerol. CTP + Phosphatidate <=> Diphosphate + CDP-diacylglycerol (R01799, EC 2.7.7.41). Catalysed by phosphatidate cytidylyltransferase: CCASEI_06050.
* Phosphatidate <=> 1-Acyl-sn-glycerol 3-phosphate. Phosphatidate + CoA <=> 1-Acyl-sn-glycerol 3-phosphate + Acyl-CoA (R02241, EC 2.3.1.51). Catalysed by 1-acyl-sn-glycerol-3-phosphate acyltransferase: CCASEI_05410.
* Links Triacylglycerol and 1,2-Diacyl-sn-glycerol. Triacylglycerol + CoA <=> 1,2-Diacyl-sn-glycerol + Acyl-CoA (R02251, EC 2.3.1.20). Catalysed by diacylglycerol O-acyltransferase / trehalose O-mycolyltransferase / mycolyltransferase Ag85: CCASEI_02075, CCASEI_12215, CCASEI_13180.
* ADP <=> ATP. ATP + NDP <=> ADP + Nucleoside triphosphate (R00331, EC 2.7.4.6). Catalysed by nucleoside-diphosphate kinase: ndk (CCASEI_10985).
* L-Glutamate 5-semialdehyde <=> L-Glutamyl 5-phosphate. L-Glutamate 5-semialdehyde + Orthophosphate + NADP+ <=> L-Glutamyl 5-phosphate + NADPH + H+ (R03313, EC 1.2.1.41). Catalysed by glutamate-5-semialdehyde dehydrogenase: proA (CCASEI_10915).
* N-Acetyl-L-glutamate 5-semialdehyde <=> N-Acetyl-L-glutamate 5-phosphate. N-Acetyl-L-glutamate 5-semialdehyde + Orthophosphate + NADP+ <=> N-Acetyl-L-glutamate 5-phosphate + NADPH + H+ (R03443, EC 1.2.1.38). Catalysed by N-acetyl-gamma-glutamyl-phosphate reductase: argC (CCASEI_07825).
* sn-Glycerol 3-phosphate <=> Glycerone phosphate. sn-Glycerol 3-phosphate + NAD+ <=> Glycerone phosphate + NADH + H+ (R00842, EC 1.1.1.94). Catalysed by glycerol-3-phosphate dehydrogenase (NAD(P)+): gpsA (CCASEI_08040).
* sn-Glycerol 3-phosphate <=> Glycerone phosphate. sn-Glycerol 3-phosphate + NADP+ <=> Glycerone phosphate + NADPH + H+ (R00844, EC 1.1.1.94). Catalysed by glycerol-3-phosphate dehydrogenase (NAD(P)+): gpsA.
* D-Ribulose 5-phosphate <=> D-Xylulose 5-phosphate (R01529, EC 5.1.3.1). Catalysed by ribulose-phosphate 3-epimerase: CCASEI_07555.
* 2-Polyprenyl-6-methoxy-1,4-benzoquinone <=> 2-Polyprenyl-3-methyl-6-methoxy-1,4-benzoquinone. 2-Polyprenyl-6-methoxy-1,4-benzoquinone + S-Adenosyl-L-methionine <=> 2-Polyprenyl-3-methyl-6-methoxy-1,4-benzoquinone + S-Adenosyl-L-homocysteine (R08774). Catalysed by demethylmenaquinone methyltransferase / 2-methoxy-6-polyprenyl-1,4-benzoquinol methylase: ubiE.
* D-Fructose 6-phosphate <=> D-Fructose 1,6-bisphosphate. ATP + D-Fructose 6-phosphate <=> ADP + D-Fructose 1,6-bisphosphate (R00756, EC 2.7.1.11). Catalysed by ATP-dependent phosphofructokinase / diphosphate-dependent phosphofructokinase: CCASEI_08440.
* D-Fructose 1,6-bisphosphate <=> Glycerone phosphate + D-Glyceraldehyde 3-phosphate (R01068, EC 4.1.2.13). Catalysed by fructose-bisphosphate aldolase, class II: CCASEI_12815.
* D-Glyceraldehyde 3-phosphate <=> Glycerone phosphate (R01015, EC 5.3.1.1). Catalysed by triosephosphate isomerase (TIM): tpiA (CCASEI_07495).
* D-Glyceraldehyde 3-phosphate <=> 3-Phospho-D-glyceroyl phosphate. D-Glyceraldehyde 3-phosphate + Orthophosphate + NAD+ <=> 3-Phospho-D-glyceroyl phosphate + NADH + H+ (R01061, EC 1.2.1.12). Catalysed by glyceraldehyde 3-phosphate dehydrogenase (phosphorylating): CCASEI_07505, CCASEI_09765.
* D-Glyceraldehyde 3-phosphate + D-Fructose 6-phosphate <=> D-Erythrose 4-phosphate + D-Xylulose 5-phosphate. D-Fructose 6-phosphate + D-Glyceraldehyde 3-phosphate <=> D-Erythrose 4-phosphate + D-Xylulose 5-phosphate (R01067, EC 2.2.1.1). Catalysed by transketolase: CCASEI_07465.
* D-Glyceraldehyde 3-phosphate + Sedoheptulose 7-phosphate <=> D-Xylulose 5-phosphate + D-Ribose 5-phosphate. Sedoheptulose 7-phosphate + D-Glyceraldehyde 3-phosphate <=> D-Ribose 5-phosphate + D-Xylulose 5-phosphate (R01641, EC 2.2.1.1). Catalysed by transketolase: CCASEI_07465.
* D-Ribose 5-phosphate <=> 5-Phospho-alpha-D-ribose 1-diphosphate. ATP + D-Ribose 5-phosphate <=> AMP + 5-Phospho-alpha-D-ribose 1-diphosphate (R01049, EC 2.7.6.1). Catalysed by ribose-phosphate pyrophosphokinase: CCASEI_09725.
* D-Ribose 5-phosphate <=> D-Ribulose 5-phosphate (R01056, EC 5.3.1.6). Catalysed by ribose 5-phosphate isomerase B: CCASEI_11075.
* D-Glyceraldehyde 3-phosphate + Sedoheptulose 7-phosphate <=> D-Erythrose 4-phosphate + D-Fructose 6-phosphate. Sedoheptulose 7-phosphate + D-Glyceraldehyde 3-phosphate <=> D-Erythrose 4-phosphate + D-Fructose 6-phosphate (R08575, EC 2.2.1.2). Catalysed by transaldolase: CCASEI_07470.
* D-Fructose 6-phosphate <=> D-Fructose 1,6-bisphosphate. D-Fructose 1,6-bisphosphate + H2O <=> D-Fructose 6-phosphate + Orthophosphate (R00762, EC 3.1.3.11). Catalysed by fructose-1,6-bisphosphatase II: glpX (CCASEI_09545).
* D-Fructose 6-phosphate <=> D-Fructose 1,6-bisphosphate. Diphosphate + D-Fructose 6-phosphate <=> Orthophosphate + D-Fructose 1,6-bisphosphate (R00764, EC 2.7.1.90). Catalysed by ATP-dependent phosphofructokinase / diphosphate-dependent phosphofructokinase: CCASEI_08440.
* L-2-Aminoadipate <=> 2-Oxoadipate. L-2-Aminoadipate + 2-Oxoglutarate <=> 2-Oxoadipate + L-Glutamate (R01939, EC 2.6.1.39). Catalysed by 2-aminoadipate transaminase: CCASEI_03765.
* 2-Oxoadipate <=> Glutaryl-CoA. 2-Oxoadipate + CoA + NAD+ <=> Glutaryl-CoA + CO2 + NADH + H+ (R01933, EC 1.2.1.-). Catalysed by dihydrolipoyl dehydrogenase: CCASEI_02080.
* Glutaryl-CoA <=> Crotonoyl-CoA. Glutaryl-CoA + Electron-transferring flavoprotein <=> Crotonoyl-CoA + Reduced electron-transferring flavoprotein + CO2 (R02488, EC 1.3.8.6). Catalysed by glutaryl-CoA dehydrogenase: CCASEI_04185.
* Indole <=> L-Tryptophan. L-Serine + Indole <=> L-Tryptophan + H2O (R00674, EC 4.2.1.20). Catalysed by tryptophan synthase alpha chain: trpA; tryptophan synthase beta chain: CCASEI_13965.
* Propanoyl-CoA <=> (S)-Methylmalonyl-CoA. ATP + Propanoyl-CoA + HCO3- <=> ADP + Orthophosphate + (S)-Methylmalonyl-CoA (R01859, EC 6.4.1.3). Catalysed by acetyl-CoA/propionyl-CoA/long-chain acyl-CoA carboxylase, biotin carboxylase, biotin carboxyl carrier protein: CCASEI_03530, CCASEI_13285; propionyl-CoA/long-chain acyl-CoA carboxylase carboxyl transferase subunit: CCASEI_03595, CCASEI_03600; acyl-CoA carboxylase epsilon subunit: CCASEI_03590.
* Prephenate <=> 3-(4-Hydroxyphenyl)pyruvate. Prephenate + NAD+ <=> 3-(4-Hydroxyphenyl)pyruvate + CO2 + NADH + H+ (R01728, EC 1.3.1.12). Catalysed by prephenate dehydrogenase: CCASEI_01575.
* Isocitrate <=> Oxalosuccinate. Isocitrate + NADP+ <=> Oxalosuccinate + NADPH + H+ (R01899, EC 1.1.1.42). Catalysed by isocitrate dehydrogenase: CCASEI_03345.
* Oxalosuccinate <=> 2-Oxoglutarate. Oxalosuccinate <=> 2-Oxoglutarate + CO2 (R00268, EC 1.1.1.42). Catalysed by isocitrate dehydrogenase: CCASEI_03345.
* (S)-Malate <=> Oxaloacetate. (S)-Malate + Quinone <=> Oxaloacetate + Hydroquinone (R00361, EC 1.1.5.4). Catalysed by malate dehydrogenase (quinone): CCASEI_06130.
* (S)-Malate <=> Fumarate. (S)-Malate <=> Fumarate + H2O (R01082, EC 4.2.1.2). Catalysed by fumarate hydratase, class II: fumC (CCASEI_09550).
* D-Glucose 1-phosphate <=> alpha-D-Glucose 6-phosphate (R00959, EC 5.4.2.2). Catalysed by phosphoglucomutase: CCASEI_12010.
* alpha-D-Glucose 6-phosphate <=> beta-D-Glucose 6-phosphate (R02739, EC 5.3.1.9). Catalysed by glucose-6-phosphate isomerase: pgi (CCASEI_10145).
* beta-D-Glucose 6-phosphate <=> D-Glucono-1,5-lactone 6-phosphate. beta-D-Glucose 6-phosphate + NADP+ <=> D-Glucono-1,5-lactone 6-phosphate + NADPH + H+ (R02736, EC 1.1.1.363, 1.1.1.49). Catalysed by glucose-6-phosphate 1-dehydrogenase: CCASEI_07475.
* D-Glucono-1,5-lactone 6-phosphate <=> 6-Phospho-D-gluconate. D-Glucono-1,5-lactone 6-phosphate + H2O <=> 6-Phospho-D-gluconate (R02035, EC 3.1.1.31). Catalysed by 6-phosphogluconolactonase: CCASEI_07485.
* 6-Phospho-D-gluconate <=> D-Ribulose 5-phosphate. 6-Phospho-D-gluconate + NADP+ <=> D-Ribulose 5-phosphate + CO2 + NADPH + H+ (R01528, EC 1.1.1.44). Catalysed by 6-phosphogluconate dehydrogenase: CCASEI_07095.
* 6-Phospho-D-gluconate <=> D-Ribulose 5-phosphate. 6-Phospho-D-gluconate + NAD+ <=> D-Ribulose 5-phosphate + CO2 + NADH + H+ (R10221, EC 1.1.1.343). Catalysed by 6-phosphogluconate dehydrogenase: CCASEI_07095.
* beta-D-Glucose 6-phosphate <=> D-Glucono-1,5-lactone 6-phosphate. beta-D-Glucose 6-phosphate + NAD+ <=> D-Glucono-1,5-lactone 6-phosphate + NADH + H+ (R10907, EC 1.1.1.363). Catalysed by glucose-6-phosphate 1-dehydrogenase: CCASEI_07475.
* alpha-D-Glucose 6-phosphate <=> beta-D-Fructose 6-phosphate (R02740, EC 5.3.1.9). Catalysed by glucose-6-phosphate isomerase: pgi.
* alpha-D-Glucose 6-phosphate <=> D-Fructose 6-phosphate (R13199, EC 5.3.1.9). Catalysed by glucose-6-phosphate isomerase: pgi.
* D-Glucose 1-phosphate <=> D-Glucose 6-phosphate (R08639, EC 5.4.2.2). Catalysed by phosphoglucomutase: CCASEI_12010.
* D-Glucose 6-phosphate <=> D-Glucose. ATP + D-Glucose <=> ADP + D-Glucose 6-phosphate (R00299, EC 2.7.1.2). Catalysed by glucokinase: CCASEI_05405, CCASEI_11195.
* D-Gluconic acid <=> 6-Phospho-D-gluconate. ATP + D-Gluconic acid <=> ADP + 6-Phospho-D-gluconate (R01737, EC 2.7.1.12). Catalysed by gluconokinase: CCASEI_04260.
* D-Glucose 6-phosphate <=> D-Fructose 6-phosphate (R00771, EC 5.3.1.9). Catalysed by glucose-6-phosphate isomerase: pgi.
* D-Glucose 6-phosphate <=> 1D-myo-Inositol 3-phosphate (R07324, EC 5.5.1.4). Catalysed by myo-inositol-1-phosphate synthase: CCASEI_13585.
* 1D-myo-Inositol 3-phosphate <=> myo-Inositol. 1D-myo-Inositol 3-phosphate + H2O <=> myo-Inositol + Orthophosphate (R01187, EC 3.1.3.25). Catalysed by myo-inositol-1(or 4)-monophosphatase: CCASEI_05755, CCASEI_06610.
* Starch <=> D-Glucose 1-phosphate. Starch + Orthophosphate <=> Amylose + D-Glucose 1-phosphate (R02111, EC 2.4.1.1). Catalysed by glycogen phosphorylase: CCASEI_05805; 4-alpha-glucanotransferase: CCASEI_04450.
* Starch <=> Maltose + Dextrin. Starch <=> Dextrin + Maltose (R02112, EC 3.2.1.1). Catalysed by maltose alpha-D-glucosyltransferase / alpha-amylase: CCASEI_03605.
* Maltodextrin <=> Maltose. Maltodextrin + H2O <=> Maltose (R11262, EC 3.2.1.1). Catalysed by maltose alpha-D-glucosyltransferase / alpha-amylase: CCASEI_03605.
* L-Homoserine <=> O-Succinyl-L-homoserine. Succinyl-CoA + L-Homoserine <=> CoA + O-Succinyl-L-homoserine (R01777, EC 2.3.1.46). Catalysed by homoserine O-acetyltransferase/O-succinyltransferase: metX (CCASEI_03310).
* O-Succinyl-L-homoserine <=> Succinate + L-Cystathionine. O-Succinyl-L-homoserine + L-Cysteine <=> L-Cystathionine + Succinate (R03260, EC 2.5.1.48). Catalysed by cystathionine gamma-synthase: CCASEI_11100.
* Succinate <=> Succinyl-CoA. ATP + Succinate + CoA <=> ADP + Orthophosphate + Succinyl-CoA (R00405, EC 6.2.1.5). Catalysed by succinyl-CoA synthetase alpha subunit: CCASEI_00140; succinyl-CoA synthetase beta subunit: sucC (CCASEI_00135).
* Succinate <=> Fumarate. Quinone + Succinate <=> Hydroquinone + Fumarate (R02164, EC 1.3.5.1). Catalysed by succinate dehydrogenase flavoprotein subunit: sdhA (CCASEI_02095); succinate dehydrogenase iron-sulfur subunit: CCASEI_02100; succinate dehydrogenase cytochrome b subunit: CCASEI_02090.
* Succinate <=> Succinyl-CoA. Succinyl-CoA + Acetate <=> Acetyl-CoA + Succinate (R10343, EC 2.8.3.18). Catalysed by succinyl-CoA:acetate CoA-transferase: CCASEI_12120.
* L-Threonine <=> Glycine. L-Threonine <=> Glycine + Acetaldehyde (R00751, EC 4.1.2.48). Catalysed by threonine aldolase: CCASEI_00570.
* L-Threonine <=> 2-Oxobutanoate. L-Threonine <=> 2-Oxobutanoate + Ammonia (R00996, EC 4.3.1.19). Catalysed by threonine dehydratase: CCASEI_05665.
* Fe-coproporphyrin III <=> Coproporphyrin III. Fe-coproporphyrin III + 2 H+ <=> Coproporphyrin III + Fe2+ (R11329, EC 4.99.1.9). Catalysed by protoporphyrin/coproporphyrin ferrochelatase: hemH.
* Aminofructose 6-phosphate <=> Iminoerythrose 4-phosphate. Aminofructose 6-phosphate + D-Ribose 5-phosphate <=> Iminoerythrose 4-phosphate + Sedoheptulose 7-phosphate (R06590, EC 2.2.1.1). Catalysed by transketolase: CCASEI_07465.
* AMP <=> ADP. ATP + AMP <=> 2 ADP (R00127, EC 2.7.4.3). Catalysed by adenylate kinase: adk (CCASEI_02930).
* IMP <=> 1-(5'-Phosphoribosyl)-5-formamido-4-imidazolecarboxamide. IMP + H2O <=> 1-(5'-Phosphoribosyl)-5-formamido-4-imidazolecarboxamide (R01127, EC 3.5.4.10). Catalysed by phosphoribosylaminoimidazolecarboxamide formyltransferase / IMP cyclohydrolase: CCASEI_10105.
* IMP <=> Xanthosine 5'-phosphate. IMP + NAD+ + H2O <=> Xanthosine 5'-phosphate + NADH + H+ (R01130, EC 1.1.1.205). Catalysed by IMP dehydrogenase: CCASEI_03150, CCASEI_03155.
* Xanthosine 5'-phosphate <=> Xanthine. Xanthosine 5'-phosphate + Diphosphate <=> Xanthine + 5-Phospho-alpha-D-ribose 1-diphosphate (R02142, EC 2.4.2.8). Catalysed by hypoxanthine phosphoribosyltransferase: CCASEI_12595.
* Xanthosine 5'-phosphate <=> Xanthosine. Xanthosine 5'-phosphate + H2O <=> Xanthosine + Orthophosphate (R02719, EC 3.1.3.5). Catalysed by 5'-nucleotidase: CCASEI_06805; 5'-nucleotidase: CCASEI_05070.
* Xanthosine <=> Xanthine. Xanthosine + H2O <=> Xanthine + D-Ribose (R02143, EC 3.2.2.1). Catalysed by purine nucleosidase: CCASEI_00855.
* L-Asparagine <=> L-Aspartate. L-Asparagine + H2O <=> L-Aspartate + Ammonia (R00485, EC 3.5.1.1). Catalysed by L-asparaginase: CCASEI_05605.
* Sulfate <=> Adenylyl sulfate. ATP + Sulfate <=> Diphosphate + Adenylyl sulfate (R00529, EC 2.7.7.4). Catalysed by sulfate adenylyltransferase subunit 1: CCASEI_12975; sulfate adenylyltransferase subunit 2: CCASEI_12980.
* L-Asparagine <=> L-Aspartate. ATP + L-Aspartate + L-Glutamine + H2O <=> AMP + Diphosphate + L-Asparagine + L-Glutamate (R00578, EC 6.3.5.4). Catalysed by asparagine synthase (glutamine-hydrolysing): CCASEI_05355.
* (S)-Lactate <=> Pyruvate. (S)-Lactate + NAD+ <=> Pyruvate + NADH + H+ (R00703, EC 1.1.1.27). Catalysed by L-lactate dehydrogenase: ldh (CCASEI_13390).
* Ethanol <=> Acetaldehyde. Ethanol + NAD+ <=> Acetaldehyde + NADH + H+ (R00754, EC 1.1.1.1). Catalysed by alcohol dehydrogenase, propanol-preferring: CCASEI_13985.
* 5-Phosphoribosylamine <=> 5-Phospho-alpha-D-ribose 1-diphosphate. 5-Phosphoribosylamine + Diphosphate + L-Glutamate <=> L-Glutamine + 5-Phospho-alpha-D-ribose 1-diphosphate + H2O (R01072, EC 2.4.2.14). Catalysed by amidophosphoribosyltransferase: CCASEI_12195.
* L-Leucine <=> 4-Methyl-2-oxopentanoate. L-Leucine + 2-Oxoglutarate <=> 4-Methyl-2-oxopentanoate + L-Glutamate (R01090, EC 2.6.1.42). Catalysed by branched-chain amino acid aminotransferase: CCASEI_05335.
* beta-D-Glucose <=> beta-D-Glucose 6-phosphate. ATP + beta-D-Glucose <=> ADP + beta-D-Glucose 6-phosphate (R01600, EC 2.7.1.2). Catalysed by glucokinase: CCASEI_05405, CCASEI_11195.
* beta-D-Glucose <=> beta-D-Glucose 6-phosphate. Polyphosphate + beta-D-Glucose <=> Polyphosphate + beta-D-Glucose 6-phosphate (R02187, EC 2.7.1.63). Catalysed by polyphosphate glucokinase: CCASEI_06605.
* Apo-[acyl-carrier protein] <=> Acyl-carrier protein. CoA + Apo-[acyl-carrier protein] <=> Adenosine 3',5'-bisphosphate + Acyl-carrier protein (R01625, EC 2.7.8.7). Catalysed by holo-[acyl-carrier protein] synthase: acpS (CCASEI_11350).
* alpha-D-Glucose <=> alpha-D-Glucose 6-phosphate. ATP + alpha-D-Glucose <=> ADP + alpha-D-Glucose 6-phosphate (R01786, EC 2.7.1.2). Catalysed by glucokinase: CCASEI_05405, CCASEI_11195.
* alpha-D-Glucose <=> alpha-D-Glucose 6-phosphate. Polyphosphate + alpha-D-Glucose <=> Polyphosphate + alpha-D-Glucose 6-phosphate (R02189, EC 2.7.1.63). Catalysed by polyphosphate glucokinase: CCASEI_06605.
* N-Acetylornithine <=> N-Acetyl-L-glutamate 5-semialdehyde. N-Acetylornithine + 2-Oxoglutarate <=> N-Acetyl-L-glutamate 5-semialdehyde + L-Glutamate (R02283, EC 2.6.1.11). Catalysed by acetylornithine/N-succinyldiaminopimelate aminotransferase: argD (CCASEI_07810).
* (S)-3-Hydroxybutanoyl-CoA <=> Crotonoyl-CoA. (S)-3-Hydroxybutanoyl-CoA <=> Crotonoyl-CoA + H2O (R03026, EC 4.2.1.150, 4.2.1.17). Catalysed by enoyl-CoA hydratase: CCASEI_04165; short-chain-enoyl-CoA hydratase: CCASEI_13715.
* 5-Phosphoribosylamine <=> 5'-Phosphoribosylglycinamide. ATP + 5-Phosphoribosylamine + Glycine <=> ADP + Orthophosphate + 5'-Phosphoribosylglycinamide (R04144, EC 6.3.4.13). Catalysed by phosphoribosylamine---glycine ligase: CCASEI_12290.
* 5'-Phosphoribosylglycinamide <=> 5'-Phosphoribosyl-N-formylglycinamide. 10-Formyltetrahydrofolate + 5'-Phosphoribosylglycinamide <=> Tetrahydrofolate + 5'-Phosphoribosyl-N-formylglycinamide (R04325, EC 2.1.2.2). Catalysed by phosphoribosylglycinamide formyltransferase 1: CCASEI_10110.
* 5'-Phosphoribosyl-N-formylglycinamide <=> 2-(Formamido)-N1-(5'-phosphoribosyl)acetamidine. ATP + 5'-Phosphoribosyl-N-formylglycinamide + L-Glutamine + H2O <=> ADP + Orthophosphate + 2-(Formamido)-N1-(5'-phosphoribosyl)acetamidine + L-Glutamate (R04463, EC 6.3.5.3). Catalysed by phosphoribosylformylglycinamidine synthase subunit PurS: CCASEI_12255; phosphoribosylformylglycinamidine synthase subunit PurQ / glutaminase: CCASEI_12250; phosphoribosylformylglycinamidine synthase subunit PurL: CCASEI_12245.
* 2-(Formamido)-N1-(5'-phosphoribosyl)acetamidine <=> Aminoimidazole ribotide. ATP + 2-(Formamido)-N1-(5'-phosphoribosyl)acetamidine <=> ADP + Orthophosphate + Aminoimidazole ribotide (R04208, EC 6.3.3.1). Catalysed by phosphoribosylformylglycinamidine cyclo-ligase: CCASEI_12190.
* Aminoimidazole ribotide <=> 5-Carboxyamino-1-(5-phospho-D-ribosyl)imidazole. ATP + Aminoimidazole ribotide + HCO3- <=> ADP + Orthophosphate + 5-Carboxyamino-1-(5-phospho-D-ribosyl)imidazole (R07404, EC 6.3.4.18). Catalysed by 5-(carboxyamino)imidazole ribonucleotide synthase: CCASEI_03655.
* 5-Carboxyamino-1-(5-phospho-D-ribosyl)imidazole <=> 1-(5-Phospho-D-ribosyl)-5-amino-4-imidazolecarboxylate (R07405, EC 5.4.99.18). Catalysed by 5-(carboxyamino)imidazole ribonucleotide mutase: CCASEI_03660.
* 1-(5-Phospho-D-ribosyl)-5-amino-4-imidazolecarboxylate <=> 1-(5'-Phosphoribosyl)-5-amino-4-(N-succinocarboxamide)-imidazole. ATP + 1-(5-Phospho-D-ribosyl)-5-amino-4-imidazolecarboxylate + L-Aspartate <=> ADP + Orthophosphate + 1-(5'-Phosphoribosyl)-5-amino-4-(N-succinocarboxamide)-imidazole (R04591, EC 6.3.2.6). Catalysed by phosphoribosylaminoimidazole-succinocarboxamide synthase: CCASEI_12280.
* 1-(5'-Phosphoribosyl)-5-amino-4-(N-succinocarboxamide)-imidazole <=> 1-(5'-Phosphoribosyl)-5-amino-4-imidazolecarboxamide. 1-(5'-Phosphoribosyl)-5-amino-4-(N-succinocarboxamide)-imidazole <=> Fumarate + 1-(5'-Phosphoribosyl)-5-amino-4-imidazolecarboxamide (R04559, EC 4.3.2.2). Catalysed by adenylosuccinate lyase: CCASEI_12285.
* 1-(5'-Phosphoribosyl)-5-amino-4-imidazolecarboxamide <=> 1-(5'-Phosphoribosyl)-5-formamido-4-imidazolecarboxamide. 10-Formyltetrahydrofolate + 1-(5'-Phosphoribosyl)-5-amino-4-imidazolecarboxamide <=> Tetrahydrofolate + 1-(5'-Phosphoribosyl)-5-formamido-4-imidazolecarboxamide (R04560, EC 2.1.2.3). Catalysed by phosphoribosylaminoimidazolecarboxamide formyltransferase / IMP cyclohydrolase: CCASEI_10105.
* 5'-Phosphoribosylglycinamide <=> 5'-Phosphoribosyl-N-formylglycinamide. Formate + ATP + 5'-Phosphoribosylglycinamide <=> ADP + Orthophosphate + 5'-Phosphoribosyl-N-formylglycinamide (R06974, EC 6.3.1.21). Catalysed by phosphoribosylglycinamide formyltransferase 2: CCASEI_12795.
* (2S,3S)-3-Hydroxy-2-methylbutanoyl-CoA <=> 2-Methylbut-2-enoyl-CoA. (2S,3S)-3-Hydroxy-2-methylbutanoyl-CoA <=> 2-Methylbut-2-enoyl-CoA + H2O (R04204, EC 4.2.1.17). Catalysed by enoyl-CoA hydratase: CCASEI_04165.
* 2-Octaprenyl-6-methoxy-1,4-benzoquinone <=> 2-Octaprenyl-3-methyl-6-methoxy-1,4-benzoquinone. 2-Octaprenyl-6-methoxy-1,4-benzoquinone + S-Adenosyl-L-methionine <=> 2-Octaprenyl-3-methyl-6-methoxy-1,4-benzoquinone + S-Adenosyl-L-homocysteine (R04990). Catalysed by demethylmenaquinone methyltransferase / 2-methoxy-6-polyprenyl-1,4-benzoquinol methylase: ubiE.
* Very-long-chain acyl-CoA <=> Very-long-chain alpha-carboxyacyl-CoA. ATP + Very-long-chain acyl-CoA + HCO3- <=> ADP + Orthophosphate + Very-long-chain alpha-carboxyacyl-CoA (R13256, EC 6.4.1.-). Catalysed by acetyl-CoA/propionyl-CoA/long-chain acyl-CoA carboxylase, biotin carboxylase, biotin carboxyl carrier protein: CCASEI_03530, CCASEI_13285; long-chain acyl-CoA carboxylase carboxyl transferase subunit: CCASEI_13150; propionyl-CoA/long-chain acyl-CoA carboxylase carboxyl transferase subunit: CCASEI_03595, CCASEI_03600; acyl-CoA carboxylase epsilon subunit: CCASEI_03590.
* Meromycolic acid <=> Meromycoloyl-[acp Pks13]. ATP + Meromycolic acid + Acyl-carrier protein <=> AMP + Diphosphate + Meromycoloyl-[acp Pks13] (R13274, EC 6.2.1.-). Catalysed by fatty acyl-AMP ligase FadD32: CCASEI_13160.
* Trehalose mycolic-beta-ketoester <=> Trehalose monomycolate. Trehalose monomycolate + NADP+ <=> Trehalose mycolic-beta-ketoester + NADPH + H+ (R13276). Catalysed by mycolic acid reductase: CCASEI_11210.
* Trehalose monomycolate <=> Trehalose dimycolate + alpha,alpha-Trehalose. 2 Trehalose monomycolate <=> alpha,alpha-Trehalose + Trehalose dimycolate (R13277, EC 2.3.1.122). Catalysed by diacylglycerol O-acyltransferase / trehalose O-mycolyltransferase / mycolyltransferase Ag85: CCASEI_02075, CCASEI_12215, CCASEI_13180.
* Links Sinigrin and Sinigrin-6-phosphate. Sinigrin + Protein N(pi)-phospho-L-histidine <=> Sinigrin-6-phosphate + Protein histidine (R13791, EC 2.7.1.-). Catalysed by beta-glucoside PTS system EIICBA component: CCASEI_07925.
* UDP-glucose <=> D-Glucose 1-phosphate. UTP + D-Glucose 1-phosphate <=> Diphosphate + UDP-glucose (R00289, EC 2.7.7.9). Catalysed by UTP--glucose-1-phosphate uridylyltransferase: CCASEI_04785, CCASEI_10015.
* Sucrose <=> D-Fructose. Sucrose + H2O <=> D-Fructose + D-Glucose (R00801, EC 3.2.1.26). Catalysed by beta-fructofuranosidase: CCASEI_02840, CCASEI_09010.
* UDP-glucose <=> alpha,alpha'-Trehalose 6-phosphate. UDP-glucose + alpha-D-Glucose 6-phosphate <=> UDP + alpha,alpha'-Trehalose 6-phosphate (R02737, EC 2.4.1.15). Catalysed by trehalose 6-phosphate synthase: CCASEI_12360.
* alpha,alpha'-Trehalose 6-phosphate <=> alpha,alpha-Trehalose. alpha,alpha'-Trehalose 6-phosphate + H2O <=> alpha,alpha-Trehalose + Orthophosphate (R02778, EC 3.1.3.12). Catalysed by trehalose 6-phosphate phosphatase: CCASEI_12370.
* Links UDP-glucose and UDP-6-sulfoquinovose. UDP-glucose + Sulfite <=> UDP-6-sulfoquinovose + H2O (R05775, EC 3.13.1.1). Catalysed by UDP-sulfoquinovose synthase: CCASEI_09845.
* Prephytoene diphosphate <=> all-trans-Phytoene + Diphosphate (R07270, EC 2.5.1.32). Catalysed by 15-cis-phytoene synthase: CCASEI_12500.
* Enzyme N6-(dihydrolipoyl)lysine + NAD+ <=> Enzyme N6-(lipoyl)lysine + NADH + H+ (R07618, EC 1.8.1.4). Catalysed by dihydrolipoyl dehydrogenase: CCASEI_02080.

Other genes on the map:
* CCASEI_13155: polyketide synthase [K12437]

Name of this pathway: Biosynthesis of secondary metabolites - Corynebacterium casei
KEGG pathway ccg01110

Modules complete in this genome:
* Valine/isoleucine biosynthesis, pyruvate => valine / 2-oxobutanoate => isoleucine (M00019)
* Cysteine biosynthesis, serine => cysteine (M00021)
* Tryptophan biosynthesis, chorismate => tryptophan (M00023)
* C10-C20 isoprenoid biosynthesis, bacteria (M00364)
* C10-C20 isoprenoid biosynthesis, archaea (M00365)
* Histidine biosynthesis, PRPP => histidine (M00026)
* Threonine biosynthesis, aspartate => homoserine => threonine (M00018)
* C5 isoprenoid biosynthesis, non-mevalonate pathway (M00096)
* Leucine biosynthesis, 2-oxoisovalerate => 2-oxoisocaproate (M00432)
* dTDP-L-Rha biosynthesis, Glc-1P => dTDP-L-Rha (M00793)

Related pathways:
* Glycolysis / Gluconeogenesis; Citrate cycle (TCA cycle); Pentose phosphate pathway; Ascorbate and aldarate metabolism; Ubiquinone and other terpenoid-quinone biosynthesis; Arginine biosynthesis; Purine metabolism; Alanine, aspartate and glutamate metabolism; Glycine, serine and threonine metabolism; Monobactam biosynthesis; Cysteine and methionine metabolism; Valine, leucine and isoleucine degradation; Valine, leucine and isoleucine biosynthesis; Lysine biosynthesis; Carbapenem biosynthesis; Histidine metabolism; Tryptophan metabolism; Phenylalanine, tyrosine and tryptophan biosynthesis; Novobiocin biosynthesis; Cyanoamino acid metabolism; Starch and sucrose metabolism; Streptomycin biosynthesis; Polyketide sugar unit biosynthesis; Acarbose and validamycin biosynthesis; Glycerophospholipid metabolism; Glyoxylate and dicarboxylate metabolism; Butanoate metabolism; Riboflavin metabolism; Pantothenate and CoA biosynthesis; Porphyrin metabolism; Terpenoid backbone biosynthesis; Carotenoid biosynthesis; Biosynthesis of various antibiotics
